blankName (saracardoso/Metabolic_Models): Artificial reactions
Organism: Homo sapiens
9 reactions.

reaction | equation | compartment | EC | gene rule | PMID
MAR09725 | NADP+ [cytosol] + NADPH [nucleus] <-> NADP+ [nucleus] + NADPH [cytosol] | several | - | - | -
MAR00035 | (1aalpha,2beta,3alpha,11calpha)-1a,2,3,11c-tetrahydro-6,11-dimethylbenzo[6,7]phenanthro[3,4-b]oxirene-2,3-diol [cytosol] + (1R)-hydroxy-(2R)-glutathionyl-1,2-dihydronaphthalene [cytosol] + (1S)-hydroxy-(2S)-glutathionyl-1,2-dihydronaphthalene [cytosol] + 1,2-dihydroxy-3,4-epoxy-1,2,3,4-tetrahydronaphthalene [cytosol] + 1,2-naphthoquinone [cytosol] + 1,4-naphthoquinone [cytosol] + 1-naphthylamine [cytosol] + 1-nitro-5,6-dihydroxy-dihydronaphthalene [cytosol] + 1-nitro-5-glutathionyl-6-hydroxy-5,6-dihydronaphthalene [cytosol] + 1-nitro-5-hydroxy-6-glutathionyl-5,6-dihydronaphthalene [cytosol] + 1-nitro-7-glutathionyl-8-hydroxy-7,8-dihydronaphthalene [cytosol] + 1-nitro-7-hydroxy-8-glutathionyl-7,8-dihydronaphthalene [cytosol] + 2,2-dichloro-1,1-ethanediol [cytosol] + 2,3-dihydro-2-S-glutathionyl-3-hydroxy bromobenzene [cytosol] + 2-bromophenol [cytosol] + 3,4-dihydro-3-hydroxy-4-S-glutathionyl bromobenzene [cytosol] + 3-succinoylpyridine [cytosol] + 4-(methylnitrosamino)-1-(1-oxido-3-pyridinyl)-1-butanone [cytosol] + 4-(methylnitrosamino)-1-(3-pyridyl)-1-butanol glucuronide [cytosol] + 4-(methylnitrosamino)-1-(3-pyridyl-N-oxide)-1-butanol [cytosol] + 4,5-dihydro-4-hydroxy-5-S-glutathionyl-benzo[a]pyrene [cytosol] + 4-bromo-3,5-cyclohexadiene-1,2-dione [cytosol] + 6-[2,3-dihydroxy-1-(hydroxymethyl)propyl]-1,2-dihydro-7-hydroxy-9-methoxy-cyclopenta[c][1]benzopyran-3,4-dione [cytosol] + 7,8-dihydro-7-hydroxy-8-S-glutathionyl-benzo[a]pyrene [cytosol] + 7-hydroxymethyl-12-methylbenz[a]anthracene sulfate [cytosol] + 9-hydroxybenzo[a]pyrene-4,5-oxide [cytosol] + aflatoxin B1-endo-8,9-epoxide [cytosol] + aflatoxin B1-exo-8,9-epoxide-GSH [cytosol] + aflatoxin M1-8,9-epoxide [cytosol] + aflatoxin Q1 [cytosol] + benzo[a]pyrene-7,8-dihydrodiol-9,10-oxide [cytosol] + dichloroacetate [cytosol] + gamma-hydroxy-3-pyridinebutanoate [cytosol] + 2 hydrobromic acid [cytosol] + hydrochloride [cytosol] + nitrogen [cytosol] + NNAL-N-glucuronide [cytosol] + N-nitrosomethanamine [cytosol] + S-(1,2-dichlorovinyl)glutathione [cytosol] + S-(2,2-dichloro-1-hydroxy)ethyl glutathione [cytosol] + S-(2-hydroxyethyl)glutathione [cytosol] + trans-5,6-dihydro-5,6-dihydroxy-7,12-dimethylbenz[a]anthracene [cytosol] + trichloroethanol glucuronide [cytosol] -> xenobiotics [extracellular] | several | - | - | - Closed in the default model.
MAR00036 | (11R)-HPETE [cytosol] + (13E)-11alpha-hydroxy-9,15-dioxoprost-13-enoate [cytosol] + (13E)-tetranor-16-carboxy-LTE4 [peroxisome] + (18R)-hydroxy-(5Z,8Z,11Z,14Z,16E)-eicosapentaenoic acid [cytosol] + 10,11-dihydro-12R-hydroxy-LTC4 [cytosol] + 10,11-dihydro-12R-hydroxy-LTC4 [mitochondria] + 10,11-dihydro-12R-hydroxy-LTC4 [peroxisome] + 10-HETE [cytosol] + 10-HETE [endoplasmic reticulum] + 10-hydroxy-octadec-(12Z)-enoate-9-beta-D-glucuronide [cytosol] + 10-hydroxy-octadec-(12Z)-enoate-9-beta-D-glucuronide [endoplasmic reticulum] + 11,12,15-THETA [cytosol] + 11,12-DHET [cytosol] + 11,12-dihydroxy-(5E,7E,9E,14Z)-eicosatetraenoate [cytosol] + 11,14,15-THETA [cytosol] + 11,15-cyclo-8,12,14-trihydroxy-(5Z,9E)-eicosadienoic acid [cytosol] + 11beta-hydroxyandrost-4-ene-3,17-dione [cytosol] + 11beta-hydroxyandrost-4-ene-3,17-dione [mitochondria] + 11beta-hydroxyandrost-4-ene-3,17-dione [endoplasmic reticulum] + 11-dehydro-thromboxane B2 [cytosol] + 11-HETE [cytosol] + 11-HpODE [cytosol] + 11-trans-LTE4 [cytosol] + 12(R)-HPETE [cytosol] + 12(S)-HHT [cytosol] + 12,20-diHETE [cytosol] + 12,20-diHETE [endoplasmic reticulum] + 12,20-dioxo-LTB4 [cytosol] + 12-epi-LTB4 [cytosol] + 12-hetre [cytosol] + 12-hydroperoxyeicosatetraenoate-glyceryl-ester [cytosol] + 12-hydroxy-13-O-D-glucuronoside-octadec-(9Z)-enoate [cytosol] + 12-hydroxy-13-O-D-glucuronoside-octadec-(9Z)-enoate [endoplasmic reticulum] + 12-hydroxy-arachidonate [endoplasmic reticulum] + 12-O-D-glucuronoside-13-hydroxyoctadec-(9Z)-enoate [cytosol] + 12-O-D-glucuronoside-13-hydroxyoctadec-(9Z)-enoate [endoplasmic reticulum] + 12-oxo-10,11-dihydro-20-COOH-LTB4 [cytosol] + 12-oxo-10,11-dihydro-20-COOH-LTB4 [endoplasmic reticulum] + 12-oxo-c-LTB3 [endoplasmic reticulum] + 12-oxoETE [cytosol] + 13(S)-HODE [cytosol] + 13,14-dihydro-15-keto-PGD2 [cytosol] + 13,14-dihydro-lipoxin A4 [cytosol] + 13-cis-retinoyl-beta-D-glucuronide [endoplasmic reticulum] + 13-HETE [cytosol] + 14,15-DHET [cytosol] + 14,15-EET [endoplasmic reticulum] + 15(S)-HEPE [cytosol] + 15(S)-HETrE [cytosol] + 15-deoxy-delta-12,14-PGD2 [cytosol] + 15-deoxy-delta-12,14-PGJ2 [cytosol] + 15-deoxy-PGD2 [cytosol] + 15-epi-lipoxin A4 [cytosol] + 15-epi-lipoxin A4 [peroxisome] + 15-epi-lipoxin A4 [endoplasmic reticulum] + 15-epi-lipoxin A5 [cytosol] + 15-epi-lipoxin A5 [peroxisome] + 15-epi-lipoxin A5 [endoplasmic reticulum] + 15-epi-lipoxin B4 [cytosol] + 15-epi-lipoxin B4 [peroxisome] + 15-epi-lipoxin B4 [endoplasmic reticulum] + 15-epi-lipoxin B5 [cytosol] + 15-epi-lipoxin B5 [peroxisome] + 15-epi-lipoxin B5 [endoplasmic reticulum] + 15-keto-prostaglandin F2alpha [cytosol] + 15-oxo-prostaglandin E2-glyceryl ester [cytosol] + 16(R)-HETE [cytosol] + 16,18-oxo-18-CoA-dinor-LTE4 [peroxisome] + 17-HETE [cytosol] + 18-COOH-LTB4 [mitochondria] + 18-COOH-LTE4 [peroxisome] + 18-HETE [cytosol] + 18-hydroxy-arachidonate [endoplasmic reticulum] + 19(S)-HETE [cytosol] + 20-hydroxy-5S-HETE [cytosol] + 20-hydroxy-LTB5 [cytosol] + 20-hydroxy-LTB5 [endoplasmic reticulum] + 20-OH-hepoxilin A3 [cytosol] + 20-OH-hepoxilin A3 [endoplasmic reticulum] + 20-trihydroxy-LTB4 [cytosol] + 3(S),10(R)-OH-octadeca-6-trans-4,12-cis-trienoate [mitochondria] + 3(S),10(R)-OH-octadeca-6-trans-4,12-cis-trienoate [peroxisome] + 5(S),6(S)-epoxy-15(R)-HEPE [nucleus] + 5(S)-HEPE [peroxisome] + 5(S)-HpEPE [nucleus] + 5,12,18R-TriHEPE [cytosol] + 5,12,20-TriHETE [cytosol] + 5,12-dihydroxy-(6E)-LTB5 [cytosol] + 5,15-DiHETE [cytosol] + 5,6-DHET [cytosol] + 5,6-EET [endoplasmic reticulum] + 5,6-epoxy-(8Z)-tetradecenoic acid [cytosol] + 5-oxo-12(R)-hydroxy-eicosa-(8E,10E,14Z)-trienoyl-CoA [cytosol] + 5-oxo-12(R)-hydroxy-eicosa-(8E,10E,14Z)-trienoyl-CoA [endoplasmic reticulum] + 5-oxo-12(S)-hydroxy-eicosa-(8E,10E,14Z)-trienoyl-CoA [cytosol] + 5-oxo-12(S)-hydroxy-eicosa-(8E,10E,14Z)-trienoyl-CoA [endoplasmic reticulum] + 6,7-dihydro-12-epi-LTB4 [cytosol] + 6,7-dihydro-12-epi-LTB4 [mitochondria] + 6,7-dihydro-12-epi-LTB4 [peroxisome] + 6,7-dihydro-LTB4 [cytosol] + 6,7-dihydro-LTB4 [mitochondria] + 6,7-dihydro-LTB4 [peroxisome] + 6,7-dihydro-LTB4 [endoplasmic reticulum] + 6-oxo-prostaglandin E1 [cytosol] + 6-oxo-prostaglandin F1alpha [endoplasmic reticulum] + 6-trans-12-epi-LTB4 [cytosol] + 6-trans-12-epi-LTB4 [mitochondria] + 6-trans-12-epi-LTB4 [peroxisome] + 6-trans-LTB4 [cytosol] + 6-trans-LTB4 [mitochondria] + 6-trans-LTB4 [peroxisome] + 7-HETE [cytosol] + 8(S)-HETE [cytosol] + 8,9-DHET [cytosol] + 8,9-EET [endoplasmic reticulum] + 8,9-epoxy-(5Z)-tetradecenoic acid [cytosol] + 8-HETE [cytosol] + 9-HETE [cytosol] + hepoxilin A3-c [cytosol] + hepoxilin A3-c [peroxisome] + leukotriene D5 [cytosol] + lipoxin A4 [nucleus] + lipoxin A4 [peroxisome] + lipoxin A4 [endoplasmic reticulum] + lipoxin B4 [peroxisome] + lipoxin B4 [endoplasmic reticulum] + malonic-dialdehyde [cytosol] + N-acetyl-LTE4 [cytosol] + N-acetyl-LTE4 [nucleus] + omega-carboxy-trinor-LTB4 [mitochondria] + omega-carboxy-trinor-LTB4 [peroxisome] + prostaglandin E2 [endoplasmic reticulum] + prostaglandin E3 [nucleus] + prostaglandin H1 [endoplasmic reticulum] + prostaglandin J2 [endoplasmic reticulum] + prostaglandin-PGB2-glyceryl ester [cytosol] + prostaglandin-PGE2-1-glyceryl ester [cytosol] + prostaglandin-PGE2-3-glyceryl ester [cytosol] + S-(11-hydroxy-9-deoxy-delta12-PGD2)-glutathione [cytosol] + S-(11-OH-9-deoxy-delta9,12-PGD2)-glutathione [cytosol] + S-(PGA1)-glutathione [cytosol] + S-(PGA2)-glutathione [cytosol] + S-(PGJ2)-glutathione [cytosol] + trioxilin A3 [cytosol] + trioxilin A3 [peroxisome] + trioxilin A3 [endoplasmic reticulum] + trioxilin B3 [cytosol] -> arachidonate derivatives [extracellular] | several | - | - | -
MAR00037 | 16alpha-hydroxyestrone [cytosol] + 16alpha-hydroxyestrone [endoplasmic reticulum] + 19-hydroxytestosterone [endoplasmic reticulum] + 21-hydroxyallopregnanolone [cytosol] + 27alpha-hydroxy-7-dehydrocholesterol [cytosol] + 2-hydroxy-17beta-estradiol-1-S-glutathione [cytosol] + 2-hydroxy-17beta-estradiol-1-S-glutathione [mitochondria] + 2-hydroxy-17beta-estradiol-1-S-glutathione [peroxisome] + 2-hydroxy-17beta-estradiol-1-S-glutathione [endoplasmic reticulum] + 2-hydroxy-17beta-estradiol-4-S-glutathione [cytosol] + 2-hydroxy-17beta-estradiol-4-S-glutathione [mitochondria] + 2-hydroxy-17beta-estradiol-4-S-glutathione [peroxisome] + 2-hydroxy-17beta-estradiol-4-S-glutathione [endoplasmic reticulum] + 2-hydroxy-3-methoxy-17beta-estradiol [cytosol] + 2-hydroxy-3-methoxyestrone [cytosol] + 2-hydroxyestradiol-17beta [lysosome] + 2-hydroxyestradiol-17beta [endoplasmic reticulum] + 2-hydroxyestrone-1-S-glutathione [cytosol] + 2-hydroxyestrone-1-S-glutathione [mitochondria] + 2-hydroxyestrone-1-S-glutathione [peroxisome] + 2-hydroxyestrone-1-S-glutathione [endoplasmic reticulum] + 2-hydroxyestrone-4-S-glutathione [cytosol] + 2-hydroxyestrone-4-S-glutathione [mitochondria] + 2-hydroxyestrone-4-S-glutathione [peroxisome] + 2-hydroxyestrone-4-S-glutathione [endoplasmic reticulum] + 2-methoxyestradiol-17beta [cytosol] + 2-methoxyestrone [cytosol] + 2-methoxyestrone [endoplasmic reticulum] + 3alpha,7alpha,12alpha,25-tetrahydroxy-5beta-cholestane-24-one [endoplasmic reticulum] + 3alpha-hydroxy-5alpha-pregnan-20-one [cytosol] + 3-monoiodo-L-thyronine [endoplasmic reticulum] + 3-O-methyldopa [cytosol] + 4-(2-amino-3-hydroxyphenyl)-4-oxobutanoic acid-O-glucoside [cytosol] + 4-(methylnitrosamino)-1-(1-oxido-3-pyridinyl)-1-butanone [cytosol] + 4,6,7-trihydroxy-1,2,3,4-tetrahydroisoquinoline [cytosol] + 4,6-dihydroxyquinoline [cytosol] + 4,8-dihydroxyquinoline [cytosol] + 4-hydroxy-17beta-estradiol-2-S-glutathione [cytosol] + 4-hydroxy-17beta-estradiol-2-S-glutathione [mitochondria] + 4-hydroxy-17beta-estradiol-2-S-glutathione [peroxisome] + 4-hydroxy-17beta-estradiol-2-S-glutathione [endoplasmic reticulum] + 4-hydroxy-2-nonenal [cytosol] + 4-hydroxyestrone-2-S-glutathione [cytosol] + 4-hydroxyestrone-2-S-glutathione [mitochondria] + 4-hydroxyestrone-2-S-glutathione [peroxisome] + 4-hydroxyestrone-2-S-glutathione [endoplasmic reticulum] + 4-methoxy-17beta-estradiol [cytosol] + 4-methoxyestrone [cytosol] + estrone-2,3-semiquinone [endoplasmic reticulum] + estrone-3,4-semiquinone [endoplasmic reticulum] + methaneselenol [cytosol] -> steroids [extracellular] | several | - | - | -
Protein pool for biomass reaction | 0.0721 glycyl-tRNA(gly) + 0.0801 L-alanyl-tRNA(ala) + 0.0512 L-arginyl-tRNA(arg) + 0.0375 L-asparaginyl-tRNA(asn) + 0.0556 L-aspartyl-tRNA(asp) + 0.0183 L-cysteinyl-tRNA(cys) + 0.0428 L-glutaminyl-tRNA(gln) + 0.0783 L-glutamyl-tRNA(glu) + 0.0228 L-histidyl-tRNA(his) + 0.0442 L-isoleucyl-tRNA(ile) + 0.0911 L-leucyl-tRNA(leu) + 0.0719 L-lysyl-tRNA(lys) + 0.0222 L-methionyl-tRNA(met) + 0.0368 L-phenylalanyl-tRNA(phe) + 0.051 L-prolyl-tRNA(pro) + 0.0661 L-seryl-tRNA(ser) + 0.0535 L-threonyl-tRNA(thr) + 0.0098 L-tryptophanyl-tRNA(trp) + 0.0281 L-tyrosyl-tRNA(tyr) + 0.0667 L-valyl-tRNA(val) -> 0.0801 tRNA(ala) + 0.0512 tRNA(arg) + 0.0375 tRNA(asn) + 0.0556 tRNA(asp) + 0.0183 tRNA(cys) + 0.0428 tRNA(gln) + 0.0783 tRNA(glu) + 0.0721 tRNA(gly) + 0.0228 tRNA(his) + 0.0442 tRNA(ile) + 0.0911 tRNA(leu) + 0.0719 tRNA(lys) + 0.0222 tRNA(met) + 0.0368 tRNA(phe) + 0.051 tRNA(pro) + 0.0661 tRNA(ser) + 0.0535 tRNA(thr) + 0.0098 tRNA(trp) + 0.0281 tRNA(tyr) + 0.0667 tRNA(val) + protein pool biomass | cytosol | - | - | -
Generic human cell biomass reaction | 45 ATP [cytosol] + 0.0267 DNA [nucleus] + 45 H2O [cytosol] + 0.1124 RNA [cytosol] + 0.4062 glycogen [cytosol] + 0.0012 cofactor pool biomass [cytosol] + 5.3375 protein pool biomass [cytosol] + 0.2212 lipid pool biomass [cytosol] + 0.4835 metabolite pool biomass [cytosol] -> 45 H+ [cytosol] + 45 Pi [cytosol] + biomass [cytosol] | several | - | - | -
Lipid pool for biomass reaction | 0.1155 cholesterol + 0.0115 cholesterol-ester pool + 0.0205 CL pool + 0.5029 PC-LD pool + 0.1905 PE-LD pool + 0.0692 PI pool + 0.019 PS-LD pool + 0.0613 SM pool + 0.0096 PG-CL pool -> lipid pool biomass | cytosol | - | - | -
Small metabolite pool for biomass reaction | 0.0043 (S)-dihydroorotate + 0.0014 2,3-bisphospho-D-glycerate + 0.0022 3-phospho-D-glycerate + 0.0025 3-phosphoserine + 0.0002 acetyl-CoA + 0.0033 ADP + 0.0046 AKG + 0.0404 alanine + 0.0002 AMP + 0.0015 arginine + 0.0012 asparagine + 0.0865 aspartate + 0.0271 ATP + 0.0034 citrate + 0.0234 CoA + 0.0052 CTP + 0.0005 cysteine + 0.0001 dAMP + 0.0002 dCMP + 0.0094 DHAP + 0.0088 fructose-1,6-bisphosphate + 0.0006 fructose-6-phosphate + 0.0028 fumarate + 0.0008 GAP + 0.0002 GDP + 0.0039 glucose-6-phosphate + 0.3694 glutamate + 0.0998 glutamine + 0.0215 glycine + 0.0001 GMP + 0.0179 GSH + 0.0001 GSSG + 0.0039 GTP + 0.0024 histidine + 0.0002 isocitrate + 0.0102 isoleucine + 0.0102 leucine + 0.0029 lysine + 0.0081 malate + 0.0037 methionine + 0.0029 NAD+ + 0.0004 NADH + 0.0002 NADP+ + 0.0004 NADPH + 0.0049 phenylalanine + 0.0102 phenylpyruvate + 0.0071 proline + 0.034 pyruvate + 0.0002 ribose-5-phosphate + 0.0282 serine + 0.0388 threonine + 0.001 tryptophan + 0.0054 tyrosine + 0.0008 UDP + 0.0088 UDP-glucose + 0.0006 UDP-glucuronate + 0.052 UDP-N-acetylglucosamine + 0.0102 UTP + 0.0088 valine -> metabolite pool biomass | cytosol | - | - | -
Cofactors and vitamins pool for biomass reaction | 0.0345 11-cis-retinol [cytosol] + 0.0172 18-hydroxy-all-trans-retinoate [cytosol] + 0.0172 18-hydroxy-all-trans-retinoate [endoplasmic reticulum] + 0.0172 24-oxo-1alpha,23,25-trihydroxyvitamin D3 [cytosol] + 0.0172 24-oxo-1alpha,23,25-trihydroxyvitamin D3 [mitochondria] + 0.0172 25-hydroxyvitamin D3-26,23-lactone [cytosol] + 0.0172 25-hydroxyvitamin D3-26,23-lactone [mitochondria] + 0.0345 3-carboxy-alpha-chromanol [cytosol] + 0.0172 4-hydroxyvitamin A1 [cytosol] + 0.0172 4-hydroxyvitamin A1 [endoplasmic reticulum] + 0.0172 4-OH-13-cis-retinal [cytosol] + 0.0172 4-OH-13-cis-retinal [endoplasmic reticulum] + 0.0172 4-OH-retinal [cytosol] + 0.0172 4-OH-retinal [endoplasmic reticulum] + 0.0345 4-oxo-13-cis-retinoate [endoplasmic reticulum] + 0.0172 4-oxo-9-cis-retinal [cytosol] + 0.0172 4-oxo-9-cis-retinal [endoplasmic reticulum] + 0.0172 4-oxo-9-cis-retinoyl-beta-glucuronide [cytosol] + 0.0172 4-oxo-9-cis-retinoyl-beta-glucuronide [endoplasmic reticulum] + 0.0172 4-oxo-all-trans-retinoate [cytosol] + 0.0172 4-oxo-all-trans-retinoate [endoplasmic reticulum] + 0.0345 4-oxoretinol [cytosol] + 0.0345 5,8-epoxy-13-cis-retinoate [cytosol] + 0.0345 9-cis-retinol [cytosol] + 0.0345 biotin [cytosol] + 0.0345 cobamide-coenzyme [mitochondria] + 0.0345 FADH2 [cytosol] + 0.0345 gamma-CEHC-glucuronide [cytosol] + 0.0345 heme [mitochondria] + 0.0345 L-carnitine [cytosol] + 0.0345 lipoic acid [cytosol] + 0.0345 N-retinylidene-N-retinylethanolamine [cytosol] + 0.0345 pyridoxal-phosphate [cytosol] + 0.0345 riboflavin [cytosol] + 0.0345 tetrahydrobiopterin [cytosol] + 0.0345 THF [cytosol] + 0.0345 thiamin-PP [cytosol] + 0.0345 ubiquinol [mitochondria] -> cofactor pool biomass [cytosol] | several | - | - | -